Path2Models BMID000000142252: Fatty acid elongation
Organism: Stenotrophomonas maltophilia D457
20 reactions and 8 genes.
The model assigns no subsystems; reactions are grouped by the KEGG pathway of their KEGG reaction, so a group may be only a fragment of its pathway. Arrows are two-way because the pipeline did not curate directions.

1. butanoyl-CoA:acetyl-CoA C-butanoyltransferase (MNXR343_i), EC 2.3.1.155, 2.3.1.16, 2.3.1.9
   CoA + 3-oxohexanoyl-CoA ⇌ acetyl-CoA(4-) + butanoyl-CoA  (intracellular)
   Genes: SMD_0118 or SMD_3106

2. (S)-hydroxyhexanoyl-CoA:NAD+ oxidoreductase (MNXR2901_i), EC 1.1.1.211, 1.1.1.35
   H(+) + NADH(2-) + 3-oxohexanoyl-CoA ⇌ (S)-3-hydroxyhexanoyl-CoA + NAD(+)  (intracellular)
   Genes: SMD_1847 or SMD_3133

3. (S)-Hydroxyhexanoyl-CoA hydro-lyase (MNXR1866_i), EC 4.2.1.-, 4.2.1.17, 4.2.1.74
   H2O + trans-hex-2-enoyl-CoA ⇌ (S)-3-hydroxyhexanoyl-CoA  (intracellular)
   Genes: SMD_3133

4. (S)-hydroxyoctanoyl-CoA:NAD+ oxidoreductase (MNXR2902_i), EC 1.1.1.211, 1.1.1.35
   H(+) + NADH(2-) + 3-oxooctanoyl-CoA ⇌ (S)-3-hydroxyoctanoyl-CoA + NAD(+)  (intracellular)
   Genes: SMD_1847 or SMD_3133

5. (S)-Hydroxyoctanoyl-CoA hydro-lyase (MNXR1867_i), EC 4.2.1.17, 4.2.1.74
   H2O + trans-oct-2-enoyl-CoA ⇌ (S)-3-hydroxyoctanoyl-CoA  (intracellular)
   Genes: SMD_3133

6. (S)-hydroxydecanoyl-CoA:NAD+ oxidoreductase (MNXR2903_i), EC 1.1.1.211, 1.1.1.35
   H(+) + NADH(2-) + 3-oxodecanoyl-CoA ⇌ (S)-3-hydroxydecanoyl-CoA + NAD(+)  (intracellular)
   Genes: SMD_1847 or SMD_3133

7. (S)-Hydroxydecanoyl-CoA hydro-lyase (MNXR1868_i), EC 4.2.1.17, 4.2.1.74
   H2O + trans-dec-2-enoyl-CoA ⇌ (S)-3-hydroxydecanoyl-CoA  (intracellular)
   Genes: SMD_3133

8. (S)-3-hydroxydodecanoyl-CoA:NAD+ oxidoreductase (MNXR2904_i), EC 1.1.1.211, 1.1.1.35
   H(+) + NADH(2-) + 3-oxolauroyl-CoA ⇌ (S)-3-hydroxylauroyl-CoA + NAD(+)  (intracellular)
   Genes: SMD_1847 or SMD_3133

9. (S)-3-Hydroxydodecanoyl-CoA hydro-lyase (MNXR1869_i), EC 4.2.1.17, 4.2.1.74
   H2O + trans-dodec-2-enoyl-CoA(4-) ⇌ (S)-3-hydroxylauroyl-CoA  (intracellular)
   Genes: SMD_3133

10. (S)-3-Hydroxytetradecanoyl-CoA:NAD+ oxidoreductase (MNXR2905_i), EC 1.1.1.211, 1.1.1.35
   H(+) + NADH(2-) + 3-oxotetradecanoyl-CoA ⇌ (S)-3-hydroxytetradecanoyl-CoA + NAD(+)  (intracellular)
   Genes: SMD_1847 or SMD_3133

11. (S)-3-Hydroxytetradecanoyl-CoA hydro-lyase (MNXR1870_i), EC 4.2.1.17, 4.2.1.74
   H2O + trans-tetradec-2-enoyl-CoA ⇌ (S)-3-hydroxytetradecanoyl-CoA  (intracellular)
   Genes: SMD_3133

12. (S)-3-Hydroxyhexadecanoyl-CoA:NAD+ oxidoreductase (MNXR2906_i), EC 1.1.1.211, 1.1.1.35
   H(+) + NADH(2-) + 3-oxopalmitoyl-CoA(4-) ⇌ NAD(+) + (S)-3-hydroxypalmitoyl-CoA  (intracellular)
   Genes: SMD_1847 or SMD_3133

13. (S)-3-Hydroxyhexadecanoyl-CoA hydro-lyase (MNXR1871_i), EC 4.2.1.17, 4.2.1.74
   H2O + (E)-hexadec-2-enoyl-CoA ⇌ (S)-3-hydroxypalmitoyl-CoA  (intracellular)
   Genes: SMD_3133

14. hexadecanoyl-CoA:NADP+ trans-2-oxidoreductase (MNXR14765_i), EC 1.3.1.38, 1.3.1.8
   H(+) + (E)-hexadec-2-enoyl-CoA + NADPH ⇌ NADP(+) + palmitoyl-CoA  (intracellular)
   Genes: SMD_3216

15. trans-Tetradec-2-enoyl-CoA reductase (MNXR15513_i), EC 1.3.1.38, 1.3.1.8
   H(+) + NADPH + trans-tetradec-2-enoyl-CoA ⇌ myristoyl-CoA(4-) + NADP(+)  (intracellular)
   Genes: SMD_3216

16. trans-Dodec-2-enoyl-CoA reductase (MNXR15466_i), EC 1.3.1.38, 1.3.1.8
   H(+) + NADPH + trans-dodec-2-enoyl-CoA(4-) ⇌ lauroyl-CoA(4-) + NADP(+)  (intracellular)
   Genes: SMD_3216

17. trans-Dec-2-enoyl-CoA reductase (MNXR15771_i), EC 1.3.1.38, 1.3.1.8
   H(+) + trans-dec-2-enoyl-CoA + NADPH ⇌ decanoyl-CoA + NADP(+)  (intracellular)
   Genes: SMD_3216

18. trans-Oct-2-enoyl-CoA reductase (MNXR11079_i), EC 1.3.1.38, 1.3.1.8
   H(+) + NADPH + trans-oct-2-enoyl-CoA ⇌ octanoyl-CoA(4-) + NADP(+)  (intracellular)
   Genes: SMD_3216

19. trans-Hex-2-enoyl-CoA reductase (MNXR11078_i), EC 1.3.1.38, 1.3.1.8
   H(+) + NADPH + trans-hex-2-enoyl-CoA ⇌ NADP(+) + hexanoyl-CoA  (intracellular)
   Genes: SMD_3216

20. Palmitoyl-CoA hydrolase (MNXR1988_i), EC 3.1.2.2, 3.1.2.22
   H2O + palmitoyl-CoA ⇌ H(+) + palmitate + CoA  (intracellular)
   Genes: SMD_1185 or SMD_0683 or SMD_2017

Genes: SMD_0118, SMD_3106, SMD_1847, SMD_3133, SMD_1185, SMD_0683, SMD_2017, SMD_3216